Model Exported from COBRA Toolbox (pwendering/COMMIT): Reactions with no subsystem (part 5 of 7)
Organism: an organism or community that the file does not name
1587 reactions and 803 genes.

reaction | equation | compartment | EC | gene rule | PMID
MNXR141907_c | H2O + D-Glyceraldehyde + NAD+ -> 2 H+ + NADH + Glycerate | cytosol | - | Soil802|Soil802.peg.2646 or Soil802|Soil802.peg.2487 or Soil802|Soil802.peg.2486 or Soil802|Soil802.peg.3764 or Soil802|Soil802.peg.1102 or Soil802|Soil802.peg.3832 or Soil802|Soil802.peg.3850 or Soil802|Soil802.peg.3763 or Soil802|Soil802.peg.3719 or Soil802|Soil802.peg.3833 or Soil802|Soil802.peg.3867 | -
MNXR104940_c | ATP + D-Glyceraldehyde -> H+ + ADP + Glyceraldehyde 3-phosphate | cytosol | - | Soil802|Soil802.peg.3690 | -
MNXR100326_c | NAD+ + Glycerol <-> H+ + NADH + Dihydroxyacetone | cytosol | - | Soil802|Soil802.peg.3862 | -
MNXR97361_c | ATP + Dihydroxyacetone -> H+ + ADP + Dihydroxyacetone phosphate | cytosol | - | Soil802|Soil802.peg.917 | -
MNXR101551_c | Dihydroxyacetone phosphate -> Methylglyoxal + Phosphate | cytosol | - | Soil802|Soil802.peg.1319 (can also be spontaneous) | -
MNXR106430_c | H2O + Methylglyoxal + NAD+ -> 2 H+ + NADH + Pyruvate | cytosol | - | Soil802|Soil802.peg.3719 or Soil802|Soil802.peg.3850 or Soil802|Soil802.peg.2124 or Soil802|Soil802.peg.2486 or Soil802|Soil802.peg.3840 or Soil802|Soil802.peg.3753 or Soil802|Soil802.peg.1997 or Soil802|Soil802.peg.3693 or Soil802|Soil802.peg.2131 | -
MNXR101010_c | H+ + Methylglyoxal + NADPH -> L-Lactaldehyde + NADP+ | cytosol | - | Soil802|Soil802.peg.473 | -
MNXR101018_c | H2O + L-Lactaldehyde + NAD+ -> 2 H+ + NADH + L-Lactate | cytosol | - | Soil802|Soil802.peg.1102 or Soil802|Soil802.peg.2486 or Soil802|Soil802.peg.3867 | -
MNXR101273_c | L-Lactate + Ubiquinone-8 -> Ubiquinol-8 + Pyruvate | cytosol | - | Soil802|Soil802.peg.1324 or Soil802|Soil802.peg.3618 or (Soil802|Soil802.peg.3313 and Soil802|Soil802.peg.3314 and Soil802|Soil802.peg.3315) | -
MNXR101275_c | L-Lactate + Menaquinone 8 -> Menaquinol 8 + Pyruvate | cytosol | - | Soil802|Soil802.peg.1324 or Soil802|Soil802.peg.3618 or (Soil802|Soil802.peg.3313 and Soil802|Soil802.peg.3314 and Soil802|Soil802.peg.3315) | -
MNXR140098_c | L-Lactate + 2 Cytochromes-C-Oxidized -> 2 H+ + Pyruvate + 4 Cytochrome c2 plus | cytosol | - | Soil802|Soil802.peg.1324 or Soil802|Soil802.peg.3871 | -
MNXR140037_c | 4 H+ + O2 + 8 Cytochrome c2 plus -> 2 H2O + 4 Cytochromes-C-Oxidized | cytosol | - | Soil802|Soil802.peg.182 or Soil802|Soil802.peg.181 or Soil802|Soil802.peg.190 | -
MNXR103400_c | Iminoaspartate + Dihydroxyacetone phosphate -> 2 H2O + Quinolinate + Phosphate | cytosol | - | Soil802|Soil802.peg.171 | -
MNXR101980_c | 2 H+ + Quinolinate + 5-Phospho-alpha-D-ribose 1-diphosphate -> Diphosphate + CO2 + Nicotinate D-ribonucleotide | cytosol | - | Soil802|Soil802.peg.4029 | -
MNXR102027_c | Nicotinate D-ribonucleotide + H2O -> Nicotinate D ribonucleoside + Phosphate | cytosol | - | Soil802|Soil802.peg.3176 or Soil802|Soil802.peg.1574 | -
MNXR102011_c | Nicotinate D ribonucleoside + Phosphate <-> H+ + Nicotinate + Alpha-D-Ribose 1-phosphate | cytosol | - | Soil802|Soil802.peg.2474 | -
MNXR101910_c | H+ + Nicotinate + 5-Phospho-alpha-D-ribose 1-diphosphate -> Diphosphate + Nicotinate D-ribonucleotide | cytosol | - | Soil802|Soil802.peg.3344 | -
MNXR101978_c | H+ + Nicotinate D-ribonucleotide + ATP -> Diphosphate + Deamino-NAD+ | cytosol | - | Soil802|Soil802.peg.2196 | -
MNXR97678_c | H2O + ATP + Deamino-NAD+ + L-Glutamine -> H+ + Diphosphate + AMP + NAD+ + L-Glutamate | cytosol | - | Soil802|Soil802.peg.761 | -
MNXR101897_c | Ammonium + ATP + Deamino-NAD+ -> 2 H+ + Diphosphate + AMP + NAD+ | cytosol | - | Soil802|Soil802.peg.761 | -
MNXR97624_c | H2O + Deamino-NAD+ <-> AMP + Nicotinate D-ribonucleotide | cytosol | - | Soil802|Soil802.peg.3450 | -
MNXR101909_c | H2O + Nicotinate + ATP + 5-Phospho-alpha-D-ribose 1-diphosphate -> Diphosphate + Nicotinate D-ribonucleotide + ADP + Phosphate | cytosol | - | Soil802|Soil802.peg.3344 | -
MNXR103345_c | Guanosine + Phosphate <-> Guanine + Alpha-D-Ribose 1-phosphate | cytosol | - | Soil802|Soil802.peg.2474 | -
MNXR100409_c | Guanine + 5-Phospho-alpha-D-ribose 1-diphosphate -> Diphosphate + GMP | cytosol | - | Soil802|Soil802.peg.419 | -
MNXR100144_c | GMP + ATP <-> GDP + ADP | cytosol | - | Soil802|Soil802.peg.2895 | -
MNXR100381_c | GMP + H2O -> Guanosine + Phosphate | cytosol | - | Soil802|Soil802.peg.3354 | -
MNXR100432_c | ATP + Guanosine -> H+ + GMP + ADP | cytosol | - | Soil802|Soil802.peg.177 | -
MNXR100145_c | H+ + GMP + DATP <-> GDP + DADP | cytosol | - | Soil802|Soil802.peg.2895 | -
MNXR95454_c | DATP + DAMP <-> 2 DADP | cytosol | - | Soil802|Soil802.peg.3594 | -
MNXR123415_c | H2O + DADP + an oxidized NrdH glutaredoxin-like protein <-> ADP + a reduced NrdH glutaredoxin-like protein | cytosol | - | Soil802|Soil802.peg.351 or Soil802|Soil802.peg.352 | -
MNXR123400_c | UDP + a reduced NrdH glutaredoxin-like protein -> H2O + DUDP + an oxidized NrdH glutaredoxin-like protein | cytosol | - | Soil802|Soil802.peg.351 or Soil802|Soil802.peg.352 | -
MNXR101938_c | ATP + DUDP -> DUTP + ADP | cytosol | - | Soil802|Soil802.peg.3192 | -
MNXR97822_c | H2O + DUTP -> H+ + Diphosphate + DUMP | cytosol | - | Soil802|Soil802.peg.2609 or Soil802|Soil802.peg.261 | -
MNXR102028_c | H2O + DUMP -> Deoxyuridine + Phosphate | cytosol | - | Soil802|Soil802.peg.1034 or Soil802|Soil802.peg.3354 | -
MNXR97817_c | ATP + Deoxyuridine -> H+ + DUMP + ADP | cytosol | - | Soil802|Soil802.peg.254 | -
MNXR104889_c | 5,10-Methylenetetrahydrofolate + DUMP -> DTMP + 7,8-Dihydrofolate | cytosol | - | Soil802|Soil802.peg.3168 | -
MNXR102035_c | H2O + DTMP -> Thymidine + Phosphate | cytosol | - | Soil802|Soil802.peg.1034 or Soil802|Soil802.peg.3354 | -
MNXR104885_c | ATP + Thymidine -> H+ + DTMP + ADP | cytosol | - | Soil802|Soil802.peg.254 | -
MNXR97804_c | DTMP + ATP -> DTDP + ADP | cytosol | - | Soil802|Soil802.peg.1260 | -
MNXR142368_c | NAD+ + TTP <-> H+ + DTDP + NADP+ | cytosol | - | Soil802|Soil802.peg.2939 | -
MNXR141917_c | DTDP + ATP <-> ADP + TTP | cytosol | - | Soil802|Soil802.peg.3192 | -
MNXR141930_c | D-Glucose 1-phosphate + TTP <-> Diphosphate + dTDPglucose | cytosol | - | Soil802|Soil802.peg.1900 | -
MNXR101937_c | DTDP + ATP -> DTTP + ADP | cytosol | - | Soil802|Soil802.peg.3192 or Soil802|Soil802.peg.3594 | -
MNXR97809_c | H2O + DTTP -> H+ + Diphosphate + DTMP | cytosol | - | Soil802|Soil802.peg.2609 or Soil802|Soil802.peg.2729 | -
MNXR140045_c | H+ + DTTP + α-D-glucopyranose 1-phosphate -> Diphosphate + dTDPglucose | cytosol | - | Soil802|Soil802.peg.1900 | -
MNXR141921_c | DUMP + 5 10 Methylenetetrahydrofolate -> DTMP + 7,8-Dihydrofolate | cytosol | - | Soil802|Soil802.peg.3168 | -
MNXR141008_c | DUMP + a 5,10-methylenetetrahydrofolate -> DTMP + trans-homoaconitate | cytosol | - | Soil802|Soil802.peg.3168 | -
MNXR139012_c | H+ + NADPH + trans-homoaconitate <-> NADP+ + Tetrahydrofolate | cytosol | - | Soil802|Soil802.peg.3169 | -
MNXR139268_c | 10-Formyltetrahydrofolate + N1-(5-Phospho-D-ribosyl)glycinamide <-> H+ + N2-Formyl-N1-(5-phospho-D-ribosyl)glycinamide + Tetrahydrofolate | cytosol | - | Soil802|Soil802.peg.2273 or Soil802|Soil802.peg.2577 | -
MNXR139278_c | H2O + ATP + L-Glutamine + N2-Formyl-N1-(5-phospho-D-ribosyl)glycinamide -> H+ + 2-(formamido)-N1-(5-phospho-beta-D-ribosyl)acetamidine + ADP + 2 L-Glutamate + Phosphate | cytosol | - | Soil802|Soil802.peg.1500 or Soil802|Soil802.peg.1501 | -
MNXR139261_c | ATP + 2-(formamido)-N1-(5-phospho-beta-D-ribosyl)acetamidine -> H+ + AIR + ADP + Phosphate | cytosol | - | Soil802|Soil802.peg.1516 or Soil802|Soil802.peg.2577 | -
MNXR140064_c | Glycine + NAD+ + Tetrahydrofolate <-> NADH + CO2 + Ammonium + a 5,10-methylenetetrahydrofolate | cytosol | - | Soil802|Soil802.peg.446 | -
MNXR140065_c | Tetrahydrofolate + a [glycine-cleavage complex H protein] N6-aminomethyldihydrolipoyl-L-lysine <-> Ammonium + a 5,10-methylenetetrahydrofolate + a [glycine-cleavage complex H protein] N6-dihydrolipoyl-L-lysine | cytosol | - | Soil802|Soil802.peg.159 or Soil802|Soil802.peg.446 | -
MNXR122405_c | NAD+ + a [glycine-cleavage complex H protein] N6-dihydrolipoyl-L-lysine <-> H+ + NADH + a [glycine-cleavage complex H protein] N6-lipoyl-L-lysine | cytosol | - | Soil802|Soil802.peg.446 or Soil802|Soil802.peg.155 | -
MNXR115908_c | H+ + Glycine + a [glycine-cleavage complex H protein] N6-lipoyl-L-lysine <-> CO2 + a [glycine-cleavage complex H protein] N6-aminomethyldihydrolipoyl-L-lysine | cytosol | - | Soil802|Soil802.peg.446 or Soil802|Soil802.peg.451 | -
MNXR140084_c | L-Serine + Tetrahydrofolate <-> H2O + Glycine + a 5,10-methylenetetrahydrofolate | cytosol | - | Soil802|Soil802.peg.1933 | -
MNXR139957_c | H2O + 3-Methyl-2-oxobutanoate + a 5,10-methylenetetrahydrofolate <-> 2-Dehydropantoate + Tetrahydrofolate | cytosol | - | Soil802|Soil802.peg.3000 | -
MNXR97779_c | H+ + NADPH + 2-Dehydropantoate -> NADP+ + (R)-Pantoate | cytosol | - | Soil802|Soil802.peg.1986 | -
MNXR141943_c | NADP+ + Pantoate <-> H+ + NADPH + 2-Dehydropantoate | cytosol | - | Soil802|Soil802.peg.1986 | -
MNXR114983_c | H+ + NADH + a 5,10-methylenetetrahydrofolate -> NAD+ + a 5-methyltetrahydrofolate | cytosol | - | Soil802|Soil802.peg.225 | -
MNXR140088_c | L-Homocysteine + a 5-methyltetrahydrofolate -> L-Methionine + Tetrahydrofolate | cytosol | - | Soil802|Soil802.peg.529 | -
MNXR101474_c | H2O + L-Methionine -> 2 Ammonium + 2-Oxobutanoate + methanethiol | cytosol | - | Soil802|Soil802.peg.2696 or Soil802|Soil802.peg.3018 or Soil802|Soil802.peg.82 | -
MNXR103139_c | Glycine + ATP + 5-Phospho-beta-D-ribosylamine -> H+ + N1-(5-Phospho-D-ribosyl)glycinamide + ADP + Phosphate | cytosol | - | Soil802|Soil802.peg.1495 | -
MNXR105160_c | DUMP + ATP -> DUDP + ADP | cytosol | - | Soil802|Soil802.peg.1260 | -
MNXR123416_c | H2O + DGDP + an oxidized NrdH glutaredoxin-like protein <-> GDP + a reduced NrdH glutaredoxin-like protein | cytosol | - | Soil802|Soil802.peg.351 or Soil802|Soil802.peg.352 | -
MNXR101940_c | ATP + DADP -> DATP + ADP | cytosol | - | Soil802|Soil802.peg.3192 | -
MNXR97173_c | H2O + DATP -> H+ + Diphosphate + DAMP | cytosol | - | Soil802|Soil802.peg.199 or Soil802|Soil802.peg.2729 | -
MNXR102036_c | H2O + DAMP -> Deoxyadenosine + Phosphate | cytosol | - | Soil802|Soil802.peg.3354 | -
MNXR97076_c | H+ + H2O + Deoxyadenosine -> Ammonium + Deoxyinosine | cytosol | - | Soil802|Soil802.peg.3653 | -
MNXR103348_c | Phosphate + Deoxyinosine <-> Hypoxanthine + 2-deoxy-alpha-D-ribose 1-phosphate | cytosol | - | Soil802|Soil802.peg.2474 | -
MNXR100747_c | H2O + Hypoxanthine + NAD+ -> H+ + NADH + Xanthine | cytosol | - | Soil802|Soil802.peg.339 or Soil802|Soil802.peg.3666 or (Soil802|Soil802.peg.1199 and Soil802|Soil802.peg.1200) or (Soil802|Soil802.peg.340 and Soil802|Soil802.peg.341) | -
MNXR105228_c | Xanthine + H2O + O2 -> Hydrogen peroxide + Urate | cytosol | - | Soil802|Soil802.peg.1200 | -
MNXR112934_c | H+ + NADH + O2 + Urate -> 5 Hydroxyisourate + H2O + NAD+ | cytosol | - | Soil802|Soil802.peg.1326 | -
MNXR110012_c | 5 Hydroxyisourate + H2O -> H+ + R Allantoin + CO2 | cytosol | - | - | -
MNXR108531_c | (S)-(+)-allantoin <-> R Allantoin | cytosol | - | Soil802|Soil802.peg.1198 | -
MNXR134600_c | 5 Hydroxyisourate + H2O -> H+ + CO2 + Allantoin | cytosol | - | - | -
MNXR100652_c | 5 Hydroxyisourate + H2O -> H+ + 5 Hydroxy 2 oxo 4 ureido 2 5 dihydro 1H imidazole 5 carboxylate | cytosol | - | Soil802|Soil802.peg.1187 | -
MNXR110387_c | 5 Hydroxy 2 oxo 4 ureido 2 5 dihydro 1H imidazole 5 carboxylate -> R Allantoin + CO2 | cytosol | - | - | -
MNXR110386_c | H+ + 5 Hydroxy 2 oxo 4 ureido 2 5 dihydro 1H imidazole 5 carboxylate -> CO2 + (S)-(+)-allantoin | cytosol | - | Soil802|Soil802.peg.1186 | -
MNXR107498_c | H2O + (S)-(+)-allantoin -> H+ + Allantoate | cytosol | - | Soil802|Soil802.peg.1194 | -
MNXR95768_c | 2 H+ + 2 H2O + Allantoate -> CO2 + 2 Ammonium + (-)-Ureidoglycolate | cytosol | - | Soil802|Soil802.peg.1434 | -
MNXR106681_c | (-)-Ureidoglycolate -> Urea + Glyoxylate | cytosol | - | Soil802|Soil802.peg.1193 | -
MNXR107497_c | 2 H+ + H2O + Allantoate -> CO2 + 2 Ammonium + (S)-ureidoglycine | cytosol | - | Soil802|Soil802.peg.1434 | -
MNXR109676_c | H2O + (S)-ureidoglycine -> 2 Ammonium + (-)-Ureidoglycolate | cytosol | - | Soil802|Soil802.peg.1195 | -
MNXR105144_c | H2O + O2 + Urate -> 5 Hydroxyisourate + Hydrogen peroxide | cytosol | - | Soil802|Soil802.peg.1184 | -
MNXR105243_c | Xanthine + 5-Phospho-alpha-D-ribose 1-diphosphate -> Diphosphate + XMP | cytosol | - | Soil802|Soil802.peg.1301 | -
MNXR100384_c | H2O + XMP + ATP + L-Glutamine -> 3 H+ + Diphosphate + GMP + AMP + L-Glutamate | cytosol | - | Soil802|Soil802.peg.2639 | -
MNXR100382_c | 2 H+ + GMP + NADPH -> IMP + 2 Ammonium + NADP+ | cytosol | - | Soil802|Soil802.peg.2648 | -
MNXR138530_c | IMP + H2O + NAD+ -> H+ + NADH + Xanthosine 5'-phosphate | cytosol | - | Soil802|Soil802.peg.1622 or Soil802|Soil802.peg.2647 or (Soil802|Soil802.peg.2647 and Soil802|Soil802.peg.2648) | -
MNXR138486_c | H2O + ATP + L-Glutamine + Xanthosine 5'-phosphate -> 2 H+ + Diphosphate + GMP + AMP + L-Glutamate | cytosol | - | Soil802|Soil802.peg.2639 | -
MNXR138658_c | H2O + Xanthosine 5'-phosphate -> Xanthosine + Phosphate | cytosol | - | Soil802|Soil802.peg.3354 | -
MNXR105245_c | H2O + Xanthosine -> Xanthine + D-Ribose | cytosol | - | Soil802|Soil802.peg.1661 or Soil802|Soil802.peg.2659 | -
MNXR105229_c | H2O + Hypoxanthine + O2 <-> Xanthine + Hydrogen peroxide | cytosol | - | Soil802|Soil802.peg.1200 | -
MNXR103431_c | D-Ribose + ATP -> H+ + Alpha-D-Ribose 5-phosphate + ADP | cytosol | - | Soil802|Soil802.peg.2566 or Soil802|Soil802.peg.2658 or Soil802|Soil802.peg.2723 | -
MNXR103215_c | Alpha-D-Ribose 5-phosphate + ATP <-> H+ + AMP + 5-Phospho-alpha-D-ribose 1-diphosphate | cytosol | - | Soil802|Soil802.peg.2764 or Soil802|Soil802.peg.523 | -
MNXR100287_c | H2O + L-Glutamine + 5-Phospho-alpha-D-ribose 1-diphosphate -> Diphosphate + L-Glutamate + 5-Phospho-beta-D-ribosylamine | cytosol | - | Soil802|Soil802.peg.1513 or Soil802|Soil802.peg.2978 | -
MNXR100752_c | Hypoxanthine + 5-Phospho-alpha-D-ribose 1-diphosphate -> Diphosphate + IMP | cytosol | - | Soil802|Soil802.peg.1301 | -
MNXR140004_c | IMP + L-Aspartate + GTP -> 2 H+ + GDP + Phosphate + Adenylosuccinate | cytosol | - | Soil802|Soil802.peg.1491 | -
MNXR102030_c | IMP + H2O -> Inosine + Phosphate | cytosol | - | Soil802|Soil802.peg.3176 or Soil802|Soil802.peg.1574 | -
MNXR100844_c | H2O + Inosine -> Hypoxanthine + D-Ribose | cytosol | - | Soil802|Soil802.peg.1661 or Soil802|Soil802.peg.2659 | -
MNXR103347_c | Inosine + Phosphate <-> Hypoxanthine + Alpha-D-Ribose 1-phosphate | cytosol | - | Soil802|Soil802.peg.2474 | -
MNXR106810_c | Alpha-D-Ribose 1-phosphate <-> 3 ribose 5 phosphate | cytosol | - | Soil802|Soil802.peg.2290 or Soil802|Soil802.peg.2475 or Soil802|Soil802.peg.2396 or Soil802|Soil802.peg.3571 | -
MNXR106809_c | ribose 5 phosphate <-> D-Ribulose 5-phosphate | cytosol | - | Soil802|Soil802.peg.3233 | -
MNXR97178_c | D-Ribulose 5-phosphate -> H+ + 3,4-dihydroxy-2-butanone 4-phosphate + Formate | cytosol | - | Soil802|Soil802.peg.3382 | -
MNXR97501_c | 3,4-dihydroxy-2-butanone 4-phosphate + 4-(1-D-Ribitylamino)-5-aminouracil <-> H+ + 6,7-Dimethyl-8-(1-D-ribityl)lumazine + 2 H2O + Phosphate | cytosol | - | Soil802|Soil802.peg.2879 | -
MNXR103430_c | H+ + 2 6,7-Dimethyl-8-(1-D-ribityl)lumazine -> Riboflavin + 4-(1-D-Ribitylamino)-5-aminouracil | cytosol | - | Soil802|Soil802.peg.2882 | -
MNXR103429_c | Riboflavin + ATP -> H+ + FMN + ADP | cytosol | - | Soil802|Soil802.peg.2170 or Soil802|Soil802.peg.534 | -
MNXR95393_c | FMN + H2O -> Riboflavin + Phosphate | cytosol | - | Soil802|Soil802.peg.185 | -
MNXR95501_c | H+ + FMN + ATP -> Diphosphate + FAD | cytosol | - | Soil802|Soil802.peg.2170 | -
MNXR99607_c | 2 H+ + NADH + FMN -> Reduced FMN + NAD+ | cytosol | - | Soil802|Soil802.peg.364 or Soil802|Soil802.peg.1530 | -
MNXR99597_c | 2 H+ + FMN + NADPH -> Reduced FMN + NADP+ | cytosol | - | Soil802|Soil802.peg.1530 | -
MNXR104083_c | D-Ribulose 5-phosphate <-> D-Xylulose 5-phosphate | cytosol | - | Soil802|Soil802.peg.2885 | -
MNXR107093_c | D-Xylulose 5-phosphate + Phosphate -> H2O + Acetyl phosphate + Glyceraldehyde 3-phosphate | cytosol | - | Soil802|Soil802.peg.495 | -
MNXR107105_c | D-Xylulose 5-phosphate + ribose 5 phosphate -> Sedoheptulose 7-phosphate + Glyceraldehyde 3-phosphate | cytosol | - | Soil802|Soil802.peg.613 | -
MNXR104084_c | Alpha-D-Ribose 5-phosphate <-> D-Ribulose 5-phosphate | cytosol | - | Soil802|Soil802.peg.3233 | -
MNXR123390_c | H+ + NADH + D-Ribulose 5-phosphate -> H2O + 1-deoxy-D-xylulose 5-phosphate + NAD+ | cytosol | - | Soil802|Soil802.peg.543 or Soil802|Soil802.peg.1337 | -
MNXR106804_c | D-Ribose + ATP <-> H+ + ADP + ribose 5 phosphate | cytosol | - | Soil802|Soil802.peg.2658 | -
MNXR106802_c | ATP + ribose 5 phosphate -> H+ + AMP + 5-Phospho-alpha-D-ribose 1-diphosphate | cytosol | - | Soil802|Soil802.peg.523 | -
MNXR95842_c | Diphosphate + N-(5-Phospho-D-ribosyl)anthranilate <-> 2 3 Hydroxyanthranilate + 5-Phospho-alpha-D-ribose 1-diphosphate | cytosol | - | Soil802|Soil802.peg.192 | -
MNXR106707_c | H+ + NADH + 2 3 Hydroxyanthranilate + O2 <-> CO2 + 2 Ammonium + Catechol + NAD+ | cytosol | - | Soil802|Soil802.peg.3177 | -
MNXR96456_c | Catechol + O2 -> 2-Hydroxymuconate semialdehyde | cytosol | - | Soil802|Soil802.peg.2832 | -
MNXR125782_c | 2-Hydroxymuconate semialdehyde + H2O -> 2 H+ + 2-Oxopent-4-enoate + Formate | cytosol | - | Soil802|Soil802.peg.2623 | -
MNXR126136_c | H2O + 2-Oxopent-4-enoate -> 4-Hydroxy-2-oxopentanoate | cytosol | - | - | -
MNXR100679_c | 4-Hydroxy-2-oxopentanoate -> Pyruvate + Acetaldehyde | cytosol | - | - | -
MNXR103376_c | Cytidine + Phosphate <-> Alpha-D-Ribose 1-phosphate + Cytosine | cytosol | - | Soil802|Soil802.peg.2500 | -
MNXR96927_c | H+ + H2O + Cytosine -> Ammonium + Uracil | cytosol | - | Soil802|Soil802.peg.1085 | -
MNXR140148_c | D-Ribose + ATP -> H+ + ADP + 3 ribose 5 phosphate | cytosol | - | Soil802|Soil802.peg.2658 | -
MNXR100845_c | ATP + Inosine -> H+ + IMP + ADP | cytosol | - | Soil802|Soil802.peg.177 | -
MNXR100830_c | IMP + H2O + NAD+ <-> H+ + NADH + XMP | cytosol | - | Soil802|Soil802.peg.2648 or Soil802|Soil802.peg.1622 | -
MNXR102029_c | H2O + XMP -> Xanthosine + Phosphate | cytosol | - | Soil802|Soil802.peg.1574 or Soil802|Soil802.peg.3176 | -
MNXR103349_c | Xanthosine + Phosphate -> Xanthine + Alpha-D-Ribose 1-phosphate | cytosol | - | Soil802|Soil802.peg.2474 | -
MNXR100383_c | 2 Ammonium + XMP + ATP -> 2 H+ + Diphosphate + GMP + AMP | cytosol | - | Soil802|Soil802.peg.2639 | -
MNXR103116_c | 2-deoxy-alpha-D-ribose 1-phosphate <-> 2-Deoxy-D-ribose 5-phosphate | cytosol | - | Soil802|Soil802.peg.3571 | -
MNXR97787_c | 2-Deoxy-D-ribose 5-phosphate -> Glyceraldehyde 3-phosphate + Acetaldehyde | cytosol | - | Soil802|Soil802.peg.2485 or Soil802|Soil802.peg.3011 | -
MNXR96117_c | ATP + DAMP -> DADP + ADP | cytosol | - | Soil802|Soil802.peg.3594 | -
MNXR97145_c | H+ + DADP + Phosphoenolpyruvate -> Pyruvate + DATP | cytosol | - | Soil802|Soil802.peg.2844 | -
MNXR100392_c | H2O + Guanosine -> D-Ribose + Guanine | cytosol | - | Soil802|Soil802.peg.2659 | -
MNXR116178_c | O2 + L-Aspartate + Dihydroxyacetone phosphate -> H+ + 2 H2O + Hydrogen peroxide + Quinolinate + Phosphate | cytosol | - | Soil802|Soil802.peg.171 | -
MNXR99876_c | H+ + NADH + Dihydroxyacetone phosphate -> Glycerol 3-phosphate + NAD+ | cytosol | - | Soil802|Soil802.peg.2022 | -
MNXR120583_c | Myristoyl ACP + Glycerol 3-phosphate -> 1 tetradecanoyl sn glycerol 3 phosphate + Acyl carrier protein | cytosol | - | Soil802|Soil802.peg.2243 | -
MNXR135843_c | H2O + 1 tetradecanoyl sn glycerol 3 phosphate <-> H+ + Myristic acid + Glycerol 3-phosphate | cytosol | - | Soil802|Soil802.peg.764 | -
MNXR126663_c | CoA + ATP + Myristic acid -> H+ + Diphosphate + AMP + Tetradecanoyl-CoA (n-C14:0CoA) | cytosol | - | Soil802|Soil802.peg.3407 or Soil802|Soil802.peg.1276 or Soil802|Soil802.peg.2172 or Soil802|Soil802.peg.1544 or Soil802|Soil802.peg.3723 or Soil802|Soil802.peg.201 or Soil802|Soil802.peg.1069 | -
MNXR126823_c | Tetradecanoyl-CoA (n-C14:0CoA) + Glycerol 3-phosphate -> CoA + 1 tetradecanoyl sn glycerol 3 phosphate | cytosol | - | Soil802|Soil802.peg.2243 | -
MNXR117985_c | 3 Acetoacetyl-ACP + ATP + Myristic acid -> Diphosphate + AMP + 2 Myristoyl ACP | cytosol | - | Soil802|Soil802.peg.201 | -
MNXR109257_c | Malonyl-[acyl-carrier protein] + Myristoyl ACP -> CO2 + 3-Oxohexadecanoyl-[acyl-carrier protein] + Acyl carrier protein | cytosol | - | Soil802|Soil802.peg.3047 and Soil802|Soil802.peg.3049 | -
MNXR94946_c | H+ + 3-Oxohexadecanoyl-[acyl-carrier protein] + NADPH <-> R-3-hydroxypalmitoyl-[acyl-carrier protein] + NADP+ | cytosol | - | Soil802|Soil802.peg.2633 or Soil802|Soil802.peg.2715 or Soil802|Soil802.peg.2830 or Soil802|Soil802.peg.3256 or Soil802|Soil802.peg.3260 or Soil802|Soil802.peg.3435 or Soil802|Soil802.peg.363 or Soil802|Soil802.peg.389 | -
MNXR94881_c | R-3-hydroxypalmitoyl-[acyl-carrier protein] -> H2O + Trans-Hexadec-2-enoyl-[acyl-carrier protein] | cytosol | - | - | -
MNXR109256_c | NADP+ + 2 Myristoyl ACP <-> H+ + 2E Tetradecenoyl acp + NADPH | cytosol | - | Soil802|Soil802.peg.3256 or Soil802|Soil802.peg.363 or Soil802|Soil802.peg.577 | -
MNXR109255_c | H+ + NADH + 2E Tetradecenoyl acp -> Myristoyl ACP + NAD+ | cytosol | - | Soil802|Soil802.peg.577 | -
MNXR135830_c | 2 H+ + Glycerol 3-phosphate + Octadecenoyl ACP -> 1 octadec 11 enoyl sn glycerol 3 phosphate + Acyl carrier protein | cytosol | - | Soil802|Soil802.peg.2243 | -
MNXR99858_c | H+ + Glycerol 3-phosphate + Palmitoyl-CoA (n-C16:0CoA) -> CoA + 1-hexadecanoyl-sn-glycerol 3-phosphate | cytosol | - | Soil802|Soil802.peg.2243 | -
MNXR136208_c | Palmitoyl-CoA (n-C16:0CoA) + 1-hexadecanoyl-sn-glycerol 3-phosphate -> CoA + 1,2-dihexadecanoyl-sn-glycerol 3-phosphate | cytosol | - | Soil802|Soil802.peg.210 or Soil802|Soil802.peg.2021 or Soil802|Soil802.peg.3205 or Soil802|Soil802.peg.974 or Soil802|Soil802.peg.2638 | -
MNXR99890_c | O2 + Glycerol 3-phosphate -> Hydrogen peroxide + Dihydroxyacetone phosphate | cytosol | - | Soil802|Soil802.peg.3474 | -
MNXR99875_c | FAD + Glycerol 3-phosphate <-> FADH2 + Dihydroxyacetone phosphate | cytosol | - | Soil802|Soil802.peg.3474 | -
MNXR123082_c | 2 GDP-D-mannose + 2 β-D-fructofuranose 6-phosphate -> H+ + mannosylfructose-phosphate + 2 GDP | cytosol | - | Soil802|Soil802.peg.1596 | -
MNXR138998_c | ATP + 2 D-Fructose <-> ADP + 2 β-D-fructofuranose 6-phosphate | cytosol | - | Soil802|Soil802.peg.3566 | -
MNXR102536_c | alpha-D-glucose 6-phosphate <-> 2 β-D-fructofuranose 6-phosphate | cytosol | - | Soil802|Soil802.peg.614 or Soil802|Soil802.peg.615 or Soil802|Soil802.peg.2394 | -
MNXR99910_c | Beta D glucose 6 phosphate <-> 2 β-D-fructofuranose 6-phosphate | cytosol | - | Soil802|Soil802.peg.614 or Soil802|Soil802.peg.615 or Soil802|Soil802.peg.2394 | -
MNXR104285_c | Sorbitol 6 phosphate + NAD+ <-> H+ + NADH + 2 β-D-fructofuranose 6-phosphate | cytosol | - | Soil802|Soil802.peg.3862 or Soil802|Soil802.peg.3256 or Soil802|Soil802.peg.1998 | -
MNXR138924_c | D-Glucose <-> D-Fructose | cytosol | - | Soil802|Soil802.peg.3737 | -
MNXR142010_c | 6 Phosphosucrose + H2O <-> D-Glucose 6-phosphate + D-Fructose | cytosol | - | Soil802|Soil802.peg.3898 or Soil802|Soil802.peg.3771 or Soil802|Soil802.peg.1802 or Soil802|Soil802.peg.888 or Soil802|Soil802.peg.3772 | -
MNXR138623_c | D Mannitol + NAD+ <-> H+ + NADH + D-Fructose | cytosol | - | Soil802|Soil802.peg.1662 or Soil802|Soil802.peg.1150 | -
MNXR138822_c | D-sorbitol + NAD+ <-> H+ + NADH + 2 D-Fructose | cytosol | - | Soil802|Soil802.peg.3822 or Soil802|Soil802.peg.3858 | -
MNXR140069_c | D-glucopyranose <-> 2 D-Fructose | cytosol | - | Soil802|Soil802.peg.3737 | -
MNXR139210_c | Stachyose + H2O <-> Manninotriose + 2 D-Fructose | cytosol | - | Soil802|Soil802.peg.3772 or Soil802|Soil802.peg.1802 | -
MNXR101747_c | H2O + Manninotriose <-> Melibiose + D-Galactose | cytosol | - | Soil802|Soil802.peg.2523 or Soil802|Soil802.peg.3778 | -
MNXR97317_c | Melibiose + H2O <-> D-Galactose + D-Glucose | cytosol | - | Soil802|Soil802.peg.3778 or Soil802|Soil802.peg.2523 | -
MNXR99985_c | ATP + D-Galactose <-> H+ + Alpha-D-Galactose 1-phosphate + ADP | cytosol | - | Soil802|Soil802.peg.2530 or Soil802|Soil802.peg.3775 | -
MNXR100014_c | H+ + UTP + Alpha-D-Galactose 1-phosphate <-> Diphosphate + UDP-alpha-D-galactose | cytosol | - | Soil802|Soil802.peg.2529 or Soil802|Soil802.peg.3776 | -
MNXR105057_c | UDPglucose <-> UDP-alpha-D-galactose | cytosol | - | Soil802|Soil802.peg.1348 | -
MNXR140062_c | Alpha-D-Galactose 1-phosphate + UDPglucose <-> UDP-alpha-D-galactose + α-D-glucopyranose 1-phosphate | cytosol | - | Soil802|Soil802.peg.2529 or Soil802|Soil802.peg.3776 | -
MNXR140068_c | H+ + UTP + α-D-glucopyranose 1-phosphate <-> Diphosphate + UDPglucose | cytosol | - | Soil802|Soil802.peg.1828 | -
MNXR104927_c | D-Glucose 6-phosphate + UDPglucose -> H+ + UDP + Alpha,alpha'-Trehalose 6-phosphate | cytosol | - | Soil802|Soil802.peg.1621 | -
MNXR104925_c | H2O + Alpha,alpha'-Trehalose 6-phosphate -> D-Glucose 6-phosphate + D-Glucose | cytosol | - | Soil802|Soil802.peg.1779 | -
MNXR99909_c | D-Glucose 6-phosphate <-> Beta D glucose 6 phosphate | cytosol | - | Soil802|Soil802.peg.615 | -
MNXR99903_c | NADP+ + Beta D glucose 6 phosphate -> H+ + 6-phospho-D-glucono-1,5-lactone + NADPH | cytosol | - | Soil802|Soil802.peg.2468 or Soil802|Soil802.peg.702 | -
MNXR114219_c | Beta D glucose 6 phosphate + NAD+ <-> H+ + NADH + 6-phospho-D-glucono-1,5-lactone | cytosol | - | Soil802|Soil802.peg.616 or Soil802|Soil802.peg.702 | -
MNXR99911_c | alpha-D-glucose 6-phosphate <-> Beta D glucose 6 phosphate | cytosol | - | Soil802|Soil802.peg.614 or Soil802|Soil802.peg.615 or Soil802|Soil802.peg.2394 | -
MNXR107081_c | beta D Glucose + ATP <-> Beta D glucose 6 phosphate + ADP | cytosol | - | Soil802|Soil802.peg.206 | -
MNXR101571_c | D-Glucose 6-phosphate -> 1D-myo-Inositol 1-phosphate | cytosol | - | Soil802|Soil802.peg.852 | -
MNXR102548_c | D-Glucose 1-phosphate <-> D-Glucose 6-phosphate | cytosol | - | Soil802|Soil802.peg.2290 or Soil802|Soil802.peg.695 or Soil802|Soil802.peg.934 | -
MNXR99912_c | D-Glucose + Phosphate <-> D-Glucose 6-phosphate + H2O | cytosol | - | Soil802|Soil802.peg.3006 | -
MNXR95165_c | H2O + Arbutin 6P <-> D-Glucose 6-phosphate + Quinol | cytosol | - | Soil802|Soil802.peg.2565 | -
MNXR99907_c | D-Glucose 6-phosphate + NADP+ -> H+ + 6-phospho-D-glucono-1,5-lactone + NADPH | cytosol | - | Soil802|Soil802.peg.616 | -
MNXR121971_c | 2 D-Glucose 6-phosphate + ADPglucose -> H+ + 2 Alpha,alpha'-Trehalose 6-phosphate + ADP | cytosol | - | Soil802|Soil802.peg.1621 | -
MNXR138878_c | H2O + Alpha,alpha'-Trehalose 6-phosphate -> Phosphate + Trehalose | cytosol | - | Soil802|Soil802.peg.1620 | -
MNXR138644_c | Trehalose <-> Maltose | cytosol | - | Soil802|Soil802.peg.1462 or Soil802|Soil802.peg.2287 | -
MNXR138047_c | Maltose + Maltotriose -> D-Glucose + Maltotetraose | cytosol | - | Soil802|Soil802.peg.426 | -
MNXR100612_c | ATP + D-Glucose -> H+ + D-Glucose 6-phosphate + ADP | cytosol | - | Soil802|Soil802.peg.206 or Soil802|Soil802.peg.2800 | -
MNXR140129_c | α-D-glucopyranose 1-phosphate <-> 2 D-Glucose 6-phosphate | cytosol | - | Soil802|Soil802.peg.2290 or Soil802|Soil802.peg.2475 | -
MNXR101575_c | 2 D-Glucose 6-phosphate -> Inositol 3 phosphate | cytosol | - | Soil802|Soil802.peg.852 | -
MNXR101574_c | H2O + Inositol 3 phosphate -> Myo-Inositol + Phosphate | cytosol | - | Soil802|Soil802.peg.2411 or Soil802|Soil802.peg.258 | -
MNXR100842_c | Myo-Inositol + NAD+ -> H+ + NADH + 2-Inosose | cytosol | - | Soil802|Soil802.peg.2735 or Soil802|Soil802.peg.862 | -
MNXR137940_c | 2-Inosose -> DKDI + H2O | cytosol | - | Soil802|Soil802.peg.863 | -
MNXR139624_c | DKDI + H2O -> H+ + 5 Deoxy glucuronic acid | cytosol | - | Soil802|Soil802.peg.867 | -
MNXR112047_c | 5 Deoxy glucuronic acid <-> DKH | cytosol | - | Soil802|Soil802.peg.866 | -
MNXR134433_c | DKH + ATP <-> H+ + ADP + DKHP | cytosol | - | Soil802|Soil802.peg.864 and Soil802|Soil802.peg.866 | -
MNXR138244_c | DKDI + H2O -> H+ + DKH | cytosol | - | Soil802|Soil802.peg.867 | -
MNXR142292_c | Maltose + Amylotriose <-> D-Glucose + Maltotetraose | cytosol | - | Soil802|Soil802.peg.426 | -
MNXR142145_c | H2O + Amylotriose <-> Maltose + D-Glucose | cytosol | - | Soil802|Soil802.peg.1779 | -
MNXR138048_c | Maltose + Maltotetraose -> D-Glucose + Maltopentaose | cytosol | - | Soil802|Soil802.peg.426 | -
MNXR142333_c | H2O + Maltotetraose <-> D-Glucose + Amylotriose | cytosol | - | Soil802|Soil802.peg.1779 | -
MNXR134274_c | D-Glucose <-> beta D Glucose | cytosol | - | Soil802|Soil802.peg.2823 | -
MNXR107082_c | alpha-D-glucopyranose <-> beta D Glucose | cytosol | - | Soil802|Soil802.peg.2823 | -
MNXR113425_c | H2O + linamarin <-> beta D Glucose + 2-hydroxy-2-methylpropanenitrile | cytosol | - | Soil802|Soil802.peg.145 or Soil802|Soil802.peg.166 or Soil802|Soil802.peg.1798 | -
MNXR138049_c | Maltose + Maltopentaose -> D-Glucose + Maltohexaose | cytosol | - | Soil802|Soil802.peg.426 | -
MNXR138050_c | Maltose + Maltohexaose -> D-Glucose + Maltoheptaose | cytosol | - | Soil802|Soil802.peg.426 | -
MNXR138618_c | H2O + Maltoheptaose -> D-Glucose + Maltohexaose | cytosol | - | Soil802|Soil802.peg.1779 or Soil802|Soil802.peg.1786 | -
MNXR138617_c | H2O + Maltohexaose -> D-Glucose + Maltopentaose | cytosol | - | Soil802|Soil802.peg.1779 or Soil802|Soil802.peg.1786 | -
MNXR138616_c | H2O + Maltopentaose -> D-Glucose + Maltotetraose | cytosol | - | Soil802|Soil802.peg.1779 or Soil802|Soil802.peg.1786 | -
MNXR138615_c | H2O + Maltotetraose -> D-Glucose + Maltotriose | cytosol | - | Soil802|Soil802.peg.1779 or Soil802|Soil802.peg.1786 | -
MNXR138614_c | H2O + Maltotriose -> Maltose + D-Glucose | cytosol | - | Soil802|Soil802.peg.1779 or Soil802|Soil802.peg.1786 | -
MNXR101350_c | Maltose + H2O -> 2 D-Glucose | cytosol | - | Soil802|Soil802.peg.1779 or Soil802|Soil802.peg.899 | -
MNXR101757_c | Maltose <-> TRHL | cytosol | - | Soil802|Soil802.peg.1462 or Soil802|Soil802.peg.2287 | -
MNXR124067_c | TRHL + H2O -> beta D Glucose + alpha-D-glucopyranose | cytosol | - | Soil802|Soil802.peg.1093 | -
MNXR104242_c | 2 Sucrose + H2O <-> beta-D-fructofuranose + alpha-D-glucopyranose | cytosol | - | Soil802|Soil802.peg.3238 or Soil802|Soil802.peg.899 or Soil802|Soil802.peg.3297 or Soil802|Soil802.peg.3772 or Soil802|Soil802.peg.1802 | -
MNXR95167_c | beta-D-fructofuranose + ATP -> H+ + ADP + 2 β-D-fructofuranose 6-phosphate | cytosol | - | Soil802|Soil802.peg.3566 | -
MNXR114554_c | H2O + 1-alpha-D-[(1->4)-alpha-D-Glucosyl](n-1)-alpha-D-glucopyranoside <-> TRHL + 2 Amylose | cytosol | - | Soil802|Soil802.peg.3253 | -
MNXR115629_c | 2 Amylose -> Maltooligosyltrehalose | cytosol | - | Soil802|Soil802.peg.3254 | -
MNXR138630_c | H2O + Maltooligosyltrehalose -> Trehalose + Maltopentaose | cytosol | - | Soil802|Soil802.peg.3253 | -
MNXR107193_c | 2 Amylose <-> 1-alpha-D-[(1->4)-alpha-D-Glucosyl](n-1)-alpha-D-glucopyranoside | cytosol | - | Soil802|Soil802.peg.3254 | -
MNXR114560_c | H2O + 2 Amylose <-> 3 Maltose | cytosol | - | Soil802|Soil802.peg.3578 or Soil802|Soil802.peg.1462 or Soil802|Soil802.peg.2287 or Soil802|Soil802.peg.1779 or Soil802|Soil802.peg.3238 | -
MNXR140010_c | Maltotetraose + D-glucopyranose <-> 3 Maltose + Maltotriose | cytosol | - | Soil802|Soil802.peg.426 | -
MNXR113342_c | 3 Maltose + ATP -> H+ + alpha-Maltose 1-phosphate + ADP | cytosol | - | Soil802|Soil802.peg.2288 | -
MNXR114824_c | ADPglucose + α-D-glucopyranose 1-phosphate <-> alpha-Maltose 1-phosphate + ADP | cytosol | - | Soil802|Soil802.peg.568 | -
MNXR140588_c | 3 Maltose + H2O -> 2 D-glucopyranose | cytosol | - | Soil802|Soil802.peg.3238 or Soil802|Soil802.peg.899 or Soil802|Soil802.peg.3297 | -
MNXR140070_c | ATP + D-glucopyranose -> H+ + D-Glucose 6-phosphate + ADP | cytosol | - | Soil802|Soil802.peg.206 | -
MNXR140071_c | NAD+ + D-glucopyranose <-> H+ + NADH + Gluconolactone | cytosol | - | Soil802|Soil802.peg.3862 or Soil802|Soil802.peg.3256 or Soil802|Soil802.peg.1998 or Soil802|Soil802.peg.363 | -
MNXR107037_c | H2O + Gluconolactone -> H+ + D-Gluconate | cytosol | - | Soil802|Soil802.peg.3848 | -
MNXR100390_c | ATP + D-Gluconate -> H+ + 6-Phospho-D-gluconate + ADP | cytosol | - | Soil802|Soil802.peg.3399 | -
MNXR100389_c | 6-Phospho-D-gluconate + NADP+ -> CO2 + D-Ribulose 5-phosphate + NADPH | cytosol | - | Soil802|Soil802.peg.814 | -
MNXR102540_c | 6-Phospho-2-dehydro-D-gluconate + NADPH <-> 2 H+ + 6-Phospho-D-gluconate + NADP+ | cytosol | - | Soil802|Soil802.peg.713 | -
MNXR113581_c | 6-Phospho-D-gluconate + NAD+ -> NADH + CO2 + D-Ribulose 5-phosphate | cytosol | - | Soil802|Soil802.peg.814 | -
MNXR107282_c | 6-Phospho-D-gluconate + NAD+ <-> H+ + NADH + 6-Phospho-2-dehydro-D-gluconate | cytosol | - | Soil802|Soil802.peg.1987 | -
MNXR114898_c | H+ + 6-Phospho-2-dehydro-D-gluconate + NAD(P)H -> 6-Phospho-D-gluconate + NAD(P)+ | cytosol | - | Soil802|Soil802.peg.1987 | -
MNXR117346_c | H+ + 2,5-didehydro-D-gluconate + NAD(P)H <-> 2-keto-L-gulonate + NAD(P)+ | cytosol | - | Soil802|Soil802.peg.473 | -
MNXR139050_c | D-Gluconate -> H2O + 2-Dehydro-3-deoxy-D-gluconate | cytosol | - | Soil802|Soil802.peg.3788 | -
MNXR138209_c | ATP + 2-Dehydro-3-deoxy-D-gluconate -> H+ + 2-Dehydro-3-deoxy-D-gluconate 6-phosphate + ADP | cytosol | - | Soil802|Soil802.peg.3786 | -
MNXR139051_c | 2-Dehydro-3-deoxy-D-gluconate + NAD+ <-> H+ + NADH + 3-deoxy-D-glycero-2,5-hexodiulosonate | cytosol | - | Soil802|Soil802.peg.3862 or Soil802|Soil802.peg.1998 or Soil802|Soil802.peg.363 | -
MNXR140072_c | NADP+ + D-glucopyranose -> H+ + Gluconolactone + NADPH | cytosol | - | Soil802|Soil802.peg.3862 or Soil802|Soil802.peg.3256 or Soil802|Soil802.peg.1998 or Soil802|Soil802.peg.363 | -
MNXR107312_c | <-> 3 Maltose | cytosol | - | Soil802|Soil802.peg.3578 or Soil802|Soil802.peg.1462 or Soil802|Soil802.peg.2287 or Soil802|Soil802.peg.1779 or Soil802|Soil802.peg.3238 | -
MNXR101710_c | Maltoheptaose -> Maltooligosyltrehalose | cytosol | - | Soil802|Soil802.peg.3254 | -
MNXR104926_c | H2O + Alpha,alpha'-Trehalose 6-phosphate -> TRHL + Phosphate | cytosol | - | Soil802|Soil802.peg.1620 | -
MNXR141020_c | H2O + 2 Alpha,alpha'-Trehalose 6-phosphate -> 2 D-Glucose 6-phosphate + D-glucopyranose | cytosol | - | Soil802|Soil802.peg.899 or Soil802|Soil802.peg.1779 or Soil802|Soil802.peg.3238 or Soil802|Soil802.peg.3297 | -
MNXR105077_c | alpha-D-glucose 6-phosphate + UDPglucose <-> 2 UDP + 2 Alpha,alpha'-Trehalose 6-phosphate | cytosol | - | Soil802|Soil802.peg.1621 | -
MNXR105063_c | H2O + 2 NAD+ + UDPglucose -> 3 H+ + 2 NADH + UDP-D-glucuronate | cytosol | - | Soil802|Soil802.peg.624 | -
MNXR100233_c | UDP-D-glucuronate + L-Tryptophan <-> Tryptophanyl-beta-D-glucuronide + UDP | cytosol | - | - | -
MNXR100157_c | Tryptophanyl-beta-D-glucuronide + H2O -> H+ + D-Glucuronate + L-Tryptophan | cytosol | - | Soil802|Soil802.peg.3766 | -
MNXR100468_c | D-Glucuronate <-> D-Fructuronate | cytosol | - | - | -
MNXR101389_c | D-Mannonate + NAD+ <-> H+ + NADH + D-Fructuronate | cytosol | - | Soil802|Soil802.peg.1150 | -
MNXR140067_c | H+ + ATP + α-D-glucopyranose 1-phosphate -> Diphosphate + ADPglucose | cytosol | - | Soil802|Soil802.peg.569 | -
MNXR100223_c | ADPglucose -> H+ + ADP + Glycogen | cytosol | - | - | -
MNXR100214_c | Phosphate + Glycogen -> D-Glucose 1-phosphate | cytosol | - | Soil802|Soil802.peg.2285 or Soil802|Soil802.peg.2289 | -